# Biosynthesis of secondary metabolites - Actinomyces marmotae (part 1 of 2)
KEGG pathway amam01110
Organism: Actinomyces marmotae (Prokaryotes > Bacteria > Actinomycetota > Actinomyces)
The steps and any description are KEGG's general ones. This genome's genes are matched to them by orthology.
Class: Pathway map

Valine/isoleucine biosynthesis, pyruvate => valine / 2-oxobutanoate => isoleucine (module M00019, complete in this genome):
1. Pyruvate <=> (S)-2-Acetolactate. (S)-2-Acetolactate + CO2 <=> 2 Pyruvate (R00226, EC 2.2.1.6). Catalysed by acetolactate synthase I/II/III large subunit: HPC72_07195; acetolactate synthase I/III small subunit: ilvN (HPC72_07190).
2. (S)-2-Acetolactate <=> 3-Hydroxy-3-methyl-2-oxobutanoic acid (R05071, EC 1.1.1.86). Catalysed by ketol-acid reductoisomerase: ilvC (HPC72_07185).
3. 3-Hydroxy-3-methyl-2-oxobutanoic acid <=> (R)-2,3-Dihydroxy-3-methylbutanoate. (R)-2,3-Dihydroxy-3-methylbutanoate + NADP+ <=> 3-Hydroxy-3-methyl-2-oxobutanoic acid + NADPH + H+ (R04440, EC 1.1.1.86). Catalysed by ketol-acid reductoisomerase: ilvC.
Alternative to steps 2-3: (S)-2-Acetolactate => (R)-2,3-Dihydroxy-3-methylbutanoate. (R)-2,3-Dihydroxy-3-methylbutanoate + NADP+ <=> (S)-2-Acetolactate + NADPH + H+ (R04439, EC 1.1.1.86). Catalysed by ketol-acid reductoisomerase: ilvC.
4. (R)-2,3-Dihydroxy-3-methylbutanoate <=> 3-Methyl-2-oxobutanoic acid. (R)-2,3-Dihydroxy-3-methylbutanoate <=> 3-Methyl-2-oxobutanoic acid + H2O (R04441, EC 4.2.1.9). Catalysed by dihydroxy-acid dehydratase: ilvD (HPC72_08745).
5. 3-Methyl-2-oxobutanoic acid <=> L-Valine. L-Valine + 2-Oxoglutarate <=> 3-Methyl-2-oxobutanoic acid + L-Glutamate (R01214, EC 2.6.1.42). Catalysed by branched-chain amino acid aminotransferase: HPC72_07175.
6. New starting compound: 2-Oxobutanoate <=> (S)-2-Aceto-2-hydroxybutanoate. Pyruvate + 2-Oxobutanoate <=> (S)-2-Aceto-2-hydroxybutanoate + CO2 (R08648, EC 2.2.1.6). Catalysed by acetolactate synthase I/II/III large subunit: HPC72_07195; acetolactate synthase I/III small subunit: ilvN.
7. (S)-2-Aceto-2-hydroxybutanoate <=> (R)-3-Hydroxy-3-methyl-2-oxopentanoate (R05069, EC 1.1.1.86). Catalysed by ketol-acid reductoisomerase: ilvC.
8. (R)-3-Hydroxy-3-methyl-2-oxopentanoate <=> (R)-2,3-Dihydroxy-3-methylpentanoate. (R)-2,3-Dihydroxy-3-methylpentanoate + NADP+ <=> (R)-3-Hydroxy-3-methyl-2-oxopentanoate + NADPH + H+ (R05068, EC 1.1.1.86). Catalysed by ketol-acid reductoisomerase: ilvC.
9. (R)-2,3-Dihydroxy-3-methylpentanoate <=> (S)-3-Methyl-2-oxopentanoic acid. (R)-2,3-Dihydroxy-3-methylpentanoate <=> (S)-3-Methyl-2-oxopentanoic acid + H2O (R05070, EC 4.2.1.9). Catalysed by dihydroxy-acid dehydratase: ilvD.
10. (S)-3-Methyl-2-oxopentanoic acid <=> L-Isoleucine. L-Isoleucine + 2-Oxoglutarate <=> (S)-3-Methyl-2-oxopentanoic acid + L-Glutamate (R02199, EC 2.6.1.42). Catalysed by branched-chain amino acid aminotransferase: HPC72_07175.

Histidine biosynthesis, PRPP => histidine (module M00026, complete in this genome):
1. 5-Phospho-alpha-D-ribose 1-diphosphate <=> 1-(5-Phospho-D-ribosyl)-ATP. 1-(5-Phospho-D-ribosyl)-ATP + Diphosphate <=> ATP + 5-Phospho-alpha-D-ribose 1-diphosphate (R01071, EC 2.4.2.17). Catalysed by ATP phosphoribosyltransferase: HPC72_05275.
2. 1-(5-Phospho-D-ribosyl)-ATP <=> Phosphoribosyl-AMP. 1-(5-Phospho-D-ribosyl)-ATP + H2O <=> Phosphoribosyl-AMP + Diphosphate (R04035, EC 3.6.1.31). Catalysed by phosphoribosyl-ATP pyrophosphohydrolase: HPC72_05270.
3. Phosphoribosyl-AMP <=> 5-(5-Phospho-D-ribosylaminoformimino)-1-(5-phosphoribosyl)-imidazole-4-carboxamide. Phosphoribosyl-AMP + H2O <=> 5-(5-Phospho-D-ribosylaminoformimino)-1-(5-phosphoribosyl)-imidazole-4-carboxamide (R04037, EC 3.5.4.19). Catalysed by phosphoribosyl-AMP cyclohydrolase: hisI (HPC72_04850).
4. 5-(5-Phospho-D-ribosylaminoformimino)-1-(5-phosphoribosyl)-imidazole-4-carboxamide <=> N-(5'-Phospho-D-1'-ribulosylformimino)-5-amino-1-(5''-phospho-D-ribosyl)-4-imidazolecarboxamide (R04640, EC 5.3.1.16). Catalysed by phosphoribosyl isomerase A: priA (HPC72_04240).
5. N-(5'-Phospho-D-1'-ribulosylformimino)-5-amino-1-(5''-phospho-D-ribosyl)-4-imidazolecarboxamide <=> D-erythro-1-(Imidazol-4-yl)glycerol 3-phosphate. N-(5'-Phospho-D-1'-ribulosylformimino)-5-amino-1-(5''-phospho-D-ribosyl)-4-imidazolecarboxamide + L-Glutamine <=> D-erythro-1-(Imidazol-4-yl)glycerol 3-phosphate + 1-(5'-Phosphoribosyl)-5-amino-4-imidazolecarboxamide + L-Glutamate (R04558, EC 4.3.2.10). Catalysed by imidazole glycerol-phosphate synthase subunit HisF: hisF (HPC72_04835); imidazole glycerol-phosphate synthase subunit HisH: hisH (HPC72_04235).
6. D-erythro-1-(Imidazol-4-yl)glycerol 3-phosphate <=> 3-(Imidazol-4-yl)-2-oxopropyl phosphate. D-erythro-1-(Imidazol-4-yl)glycerol 3-phosphate <=> 3-(Imidazol-4-yl)-2-oxopropyl phosphate + H2O (R03457, EC 4.2.1.19). Catalysed by imidazoleglycerol-phosphate dehydratase: hisB (HPC72_04220).
7. 3-(Imidazol-4-yl)-2-oxopropyl phosphate <=> L-Histidinol phosphate. L-Histidinol phosphate + 2-Oxoglutarate <=> 3-(Imidazol-4-yl)-2-oxopropyl phosphate + L-Glutamate (R03243, EC 2.6.1.9). Catalysed by histidinol-phosphate aminotransferase: hisC (HPC72_00180), HPC72_04215.
8. L-Histidinol phosphate <=> L-Histidinol. L-Histidinol phosphate + H2O <=> L-Histidinol + Orthophosphate (R03013, EC 3.1.3.15). Catalysed by histidinol-phosphatase: hisN (HPC72_02170).
9. L-Histidinol <=> L-Histidinal. L-Histidinol + NAD+ <=> L-Histidinal + NADH + H+ (R03012, EC 1.1.1.23). Catalysed by histidinol dehydrogenase: hisD (HPC72_04170).
10. L-Histidinal <=> L-Histidine. L-Histidinal + H2O + NAD+ <=> L-Histidine + NADH + H+ (R01163, EC 1.1.1.23). Catalysed by histidinol dehydrogenase: hisD.

Tryptophan biosynthesis, chorismate => tryptophan (module M00023, complete in this genome):
1. Chorismate <=> Anthranilate. Chorismate + Ammonia <=> Anthranilate + Pyruvate + H2O (R00985, EC 4.1.3.27). Catalysed by anthranilate synthase component I: HPC72_04300; anthranilate synthase component II: HPC72_04295. Alternatively: Chorismate + L-Glutamine <=> Anthranilate + Pyruvate + L-Glutamate (R00986, EC 4.1.3.27). Catalysed by anthranilate synthase component I: HPC72_04300; anthranilate synthase component II: HPC72_04295.
2. Anthranilate <=> N-(5-Phospho-D-ribosyl)anthranilate. N-(5-Phospho-D-ribosyl)anthranilate + Diphosphate <=> Anthranilate + 5-Phospho-alpha-D-ribose 1-diphosphate (R01073, EC 2.4.2.18). Catalysed by anthranilate phosphoribosyltransferase: trpD (HPC72_04290).
3. N-(5-Phospho-D-ribosyl)anthranilate <=> 1-(2-Carboxyphenylamino)-1-deoxy-D-ribulose 5-phosphate (R03509, EC 5.3.1.24). Catalysed by phosphoribosyl isomerase A: priA.
4. 1-(2-Carboxyphenylamino)-1-deoxy-D-ribulose 5-phosphate <=> Indoleglycerol phosphate. 1-(2-Carboxyphenylamino)-1-deoxy-D-ribulose 5-phosphate <=> Indoleglycerol phosphate + CO2 + H2O (R03508, EC 4.1.1.48). Catalysed by indole-3-glycerol phosphate synthase: HPC72_04860.
5. Indoleglycerol phosphate <=> L-Tryptophan. L-Serine + Indoleglycerol phosphate <=> L-Tryptophan + D-Glyceraldehyde 3-phosphate + H2O (R02722, EC 4.2.1.20). Catalysed by tryptophan synthase alpha chain: trpA (HPC72_04280); tryptophan synthase beta chain: trpB (HPC72_04285), trpB (HPC72_04305).

Threonine biosynthesis, aspartate => homoserine => threonine (module M00018, complete in this genome):
1. L-Aspartate <=> 4-Phospho-L-aspartate. ATP + L-Aspartate <=> ADP + 4-Phospho-L-aspartate (R00480, EC 2.7.2.4). Catalysed by aspartate kinase: HPC72_00500.
2. 4-Phospho-L-aspartate <=> L-Aspartate 4-semialdehyde. L-Aspartate 4-semialdehyde + Orthophosphate + NADP+ <=> 4-Phospho-L-aspartate + NADPH + H+ (R02291, EC 1.2.1.11). Catalysed by aspartate-semialdehyde dehydrogenase: HPC72_00505.
3. L-Aspartate 4-semialdehyde <=> L-Homoserine. L-Homoserine + NAD+ <=> L-Aspartate 4-semialdehyde + NADH + H+ (R01773, EC 1.1.1.3). Catalysed by homoserine dehydrogenase: HPC72_07890. Alternatively: L-Homoserine + NADP+ <=> L-Aspartate 4-semialdehyde + NADPH + H+ (R01775, EC 1.1.1.3). Catalysed by homoserine dehydrogenase: HPC72_07890.
4. L-Homoserine <=> O-Phospho-L-homoserine. ATP + L-Homoserine <=> ADP + O-Phospho-L-homoserine (R01771, EC 2.7.1.39). Catalysed by homoserine kinase: HPC72_07885.
5. O-Phospho-L-homoserine <=> L-Threonine. O-Phospho-L-homoserine + H2O <=> L-Threonine + Orthophosphate (R01466, EC 4.2.3.1). Catalysed by threonine synthase: HPC72_09960.

Leucine biosynthesis, 2-oxoisovalerate => 2-oxoisocaproate (module M00432, complete in this genome):
1. 3-Methyl-2-oxobutanoic acid + Acetyl-CoA <=> alpha-Isopropylmalate. alpha-Isopropylmalate + CoA <=> Acetyl-CoA + 3-Methyl-2-oxobutanoic acid + H2O (R01213, EC 2.3.3.13). Catalysed by 2-isopropylmalate synthase: leuA (HPC72_04420), HPC72_07095.
2. alpha-Isopropylmalate <=> (2R,3S)-3-Isopropylmalate. alpha-Isopropylmalate <=> 2-Isopropylmaleate + H2O (R03968, EC 4.2.1.33). Catalysed by 3-isopropylmalate/(R)-2-methylmalate dehydratase large subunit: leuC (HPC72_06585); 3-isopropylmalate/(R)-2-methylmalate dehydratase small subunit: leuD (HPC72_06580). Then: (2R,3S)-3-Isopropylmalate <=> 2-Isopropylmaleate + H2O (R04001, EC 4.2.1.33). Catalysed by 3-isopropylmalate/(R)-2-methylmalate dehydratase large subunit: leuC; 3-isopropylmalate/(R)-2-methylmalate dehydratase small subunit: leuD.
3. (2R,3S)-3-Isopropylmalate => 4-Methyl-2-oxopentanoate. (2R,3S)-3-Isopropylmalate + NAD+ <=> (2S)-2-Isopropyl-3-oxosuccinate + NADH + H+ (R04426, EC 1.1.1.85). Catalysed by 3-isopropylmalate dehydrogenase: HPC72_07180. Then: 4-Methyl-2-oxopentanoate + CO2 <=> (2S)-2-Isopropyl-3-oxosuccinate (R01652). Non-enzymatic.

dTDP-L-Rha biosynthesis, Glc-1P => dTDP-L-Rha (module M00793, complete in this genome):
1. D-Glucose 1-phosphate <=> dTDP-glucose. dTTP + D-Glucose 1-phosphate <=> Diphosphate + dTDP-glucose (R02328, EC 2.7.7.24). Catalysed by glucose-1-phosphate thymidylyltransferase: rfbA (HPC72_02000).
2. dTDP-glucose <=> dTDP-4-oxo-6-deoxy-D-glucose. dTDP-glucose <=> dTDP-4-oxo-6-deoxy-D-glucose + H2O (R06513, EC 4.2.1.46). Catalysed by dTDP-glucose 4,6-dehydratase: rfbB (HPC72_01905).
3. dTDP-4-oxo-6-deoxy-D-glucose <=> dTDP-4-dehydro-beta-L-rhamnose (R06514, EC 5.1.3.13). Catalysed by dTDP-4-dehydrorhamnose 3,5-epimerase/reductase: HPC72_01945.
4. dTDP-4-dehydro-beta-L-rhamnose <=> dTDP-L-rhamnose. dTDP-L-rhamnose + NADP+ <=> dTDP-4-dehydro-beta-L-rhamnose + NADPH + H+ (R02777, EC 1.1.1.133). Catalysed by dTDP-4-dehydrorhamnose 3,5-epimerase/reductase: HPC72_01945.

Cysteine biosynthesis, serine => cysteine (module M00021, complete in this genome):
1. L-Serine <=> O-Acetyl-L-serine. L-Serine + Acetyl-CoA <=> O-Acetyl-L-serine + CoA (R00586, EC 2.3.1.30). Catalysed by serine O-acetyltransferase: cysE (HPC72_07600).
2. O-Acetyl-L-serine + Hydrogen sulfide <=> L-Cysteine. O-Acetyl-L-serine + Hydrogen sulfide <=> L-Cysteine + Acetate (R00897, EC 2.5.1.47). Catalysed by cysteine synthase: cysK (HPC72_07595).

Heme biosynthesis, plants and bacteria, glutamate => heme (module M00121, partly present):
1. L-Glutamate <=> L-Glutamyl-tRNA(Glu). tRNA(Glu) + L-Glutamate + ATP <=> L-Glutamyl-tRNA(Glu) + Diphosphate + AMP (R05578, EC 6.1.1.17). Catalysed by glutamyl-tRNA synthetase: HPC72_06820.
2. L-Glutamyl-tRNA(Glu) <=> (S)-4-Amino-5-oxopentanoate. L-Glutamyl-tRNA(Glu) + NADPH + H+ <=> (S)-4-Amino-5-oxopentanoate + tRNA(Glu) + NADP+ (R04109, EC 1.2.1.70). Catalysed by glutamyl-tRNA reductase: HPC72_00540.
3. (S)-4-Amino-5-oxopentanoate <=> 5-Aminolevulinate. 5-Aminolevulinate <=> (S)-4-Amino-5-oxopentanoate (R02272, EC 5.4.3.8). Catalysed by glutamate-1-semialdehyde 2,1-aminomutase: HPC72_00510, HPC72_08290.
4. 5-Aminolevulinate <=> Porphobilinogen. 2 5-Aminolevulinate <=> Porphobilinogen + 2 H2O (R00036, EC 4.2.1.24). Catalysed by porphobilinogen synthase: hemB (HPC72_00515).
5. Porphobilinogen <=> Hydroxymethylbilane. 4 Porphobilinogen + H2O <=> Hydroxymethylbilane + 4 Ammonia (R00084, EC 2.5.1.61). Catalysed by hydroxymethylbilane synthase: hemC (HPC72_00525).
6. Hydroxymethylbilane <=> Uroporphyrinogen III. Hydroxymethylbilane <=> Uroporphyrinogen III + H2O (R03165, EC 4.2.1.75). Catalysed by uroporphyrinogen-III synthase: HPC72_00520.
7. Uroporphyrinogen III <=> Coproporphyrinogen III. Uroporphyrinogen III <=> Coproporphyrinogen III + 4 CO2 (R03197, EC 4.1.1.37). Catalysed by uroporphyrinogen decarboxylase: HPC72_00535.
8. Coproporphyrinogen III <=> Protoporphyrinogen IX. Reaction R03220 or R06895. No gene is listed for this step.
9. Protoporphyrinogen IX <=> Protoporphyrin. Protoporphyrinogen IX + 3 Oxygen <=> Protoporphyrin + 3 Hydrogen peroxide (R03222, EC 1.3.3.4). Catalysed by protoporphyrinogen/coproporphyrinogen III oxidase: HPC72_00530. Alternatively: Protoporphyrinogen IX + 3 Quinone <=> Protoporphyrin + 3 Hydroquinone (R09489, EC 1.3.5.3). Catalysed by menaquinone-dependent protoporphyrinogen oxidase: HPC72_06225.
10. Protoporphyrin <=> Heme. Protoporphyrin + Fe2+ <=> Heme + 2 H+ (R00310, EC 4.98.1.1). Catalysed by protoporphyrin/coproporphyrin ferrochelatase: HPC72_00545, hemH (HPC72_04340).

C5 isoprenoid biosynthesis, non-mevalonate pathway (module M00096, partly present):
1. D-Glyceraldehyde 3-phosphate + Pyruvate <=> 1-Deoxy-D-xylulose 5-phosphate. Pyruvate + D-Glyceraldehyde 3-phosphate <=> 1-Deoxy-D-xylulose 5-phosphate + CO2 (R05636, EC 2.2.1.7). Catalysed by 1-deoxy-D-xylulose-5-phosphate synthase: HPC72_05720.
2. 1-Deoxy-D-xylulose 5-phosphate <=> 2-C-Methyl-D-erythritol 4-phosphate. 2-C-Methyl-D-erythritol 4-phosphate + NADP+ <=> 1-Deoxy-D-xylulose 5-phosphate + NADPH + H+ (R05688, EC 1.1.1.267). Catalysed by 1-deoxy-D-xylulose-5-phosphate reductoisomerase: HPC72_03865.
3. 2-C-Methyl-D-erythritol 4-phosphate <=> 4-(Cytidine 5'-diphospho)-2-C-methyl-D-erythritol. 2-C-Methyl-D-erythritol 4-phosphate + CTP <=> 4-(Cytidine 5'-diphospho)-2-C-methyl-D-erythritol + Diphosphate (R05633, EC 2.7.7.60). Catalysed by 2-C-methyl-D-erythritol 4-phosphate cytidylyltransferase: HPC72_00940.
4. 4-(Cytidine 5'-diphospho)-2-C-methyl-D-erythritol <=> 2-Phospho-4-(cytidine 5'-diphospho)-2-C-methyl-D-erythritol. 4-(Cytidine 5'-diphospho)-2-C-methyl-D-erythritol + ATP <=> 2-Phospho-4-(cytidine 5'-diphospho)-2-C-methyl-D-erythritol + ADP (R05634, EC 2.7.1.148). Catalysed by 4-diphosphocytidyl-2-C-methyl-D-erythritol kinase: HPC72_08975.
5. 2-Phospho-4-(cytidine 5'-diphospho)-2-C-methyl-D-erythritol <=> 2-C-Methyl-D-erythritol 2,4-cyclodiphosphate. 2-Phospho-4-(cytidine 5'-diphospho)-2-C-methyl-D-erythritol <=> 2-C-Methyl-D-erythritol 2,4-cyclodiphosphate + CMP (R05637, EC 4.6.1.12). Catalysed by 2-C-methyl-D-erythritol 2,4-cyclodiphosphate synthase: HPC72_09290.
6. 2-C-Methyl-D-erythritol 2,4-cyclodiphosphate <=> 1-Hydroxy-2-methyl-2-butenyl 4-diphosphate. 2-C-Methyl-D-erythritol 2,4-cyclodiphosphate + 2 Reduced ferredoxin <=> 1-Hydroxy-2-methyl-2-butenyl 4-diphosphate + H2O + 2 Oxidized ferredoxin (R08689, EC 1.17.7.1). Catalysed by (E)-4-hydroxy-3-methylbut-2-enyl-diphosphate synthase: ispG (HPC72_03880). Alternatively: 1-Hydroxy-2-methyl-2-butenyl 4-diphosphate + H2O + Oxidized flavodoxin <=> 2-C-Methyl-D-erythritol 2,4-cyclodiphosphate + Reduced flavodoxin (R10859, EC 1.17.7.3). Catalysed by (E)-4-hydroxy-3-methylbut-2-enyl-diphosphate synthase: ispG.
7. 1-Hydroxy-2-methyl-2-butenyl 4-diphosphate <=> Isopentenyl diphosphate. 1-Hydroxy-2-methyl-2-butenyl 4-diphosphate + 2 Reduced ferredoxin + 2 H+ <=> Isopentenyl diphosphate + 2 Oxidized ferredoxin + H2O (R05884, EC 1.17.7.4). Catalysed by 4-hydroxy-3-methylbut-2-en-1-yl diphosphate reductase: HPC72_08675.
8. Isopentenyl diphosphate <=> Dimethylallyl diphosphate. Reaction R01123. No gene is listed for this step.

Lysine biosynthesis, DAP aminotransferase pathway, aspartate => lysine (module M00527, partly present):
1. L-Aspartate <=> 4-Phospho-L-aspartate. Reaction R00480 (HPC72_00500), as in step 1 of module M00018.
2. 4-Phospho-L-aspartate <=> L-Aspartate 4-semialdehyde. Reaction R02291 (HPC72_00505), as in step 2 of module M00018.
3. L-Aspartate 4-semialdehyde <=> (2S,4S)-4-Hydroxy-2,3,4,5-tetrahydrodipicolinate. L-Aspartate 4-semialdehyde + Pyruvate <=> (2S,4S)-4-Hydroxy-2,3,4,5-tetrahydrodipicolinate + H2O (R10147, EC 4.3.3.7). Catalysed by 4-hydroxy-tetrahydrodipicolinate synthase: dapA (HPC72_04005), HPC72_06990.
4. (2S,4S)-4-Hydroxy-2,3,4,5-tetrahydrodipicolinate <=> 2,3,4,5-Tetrahydrodipicolinate. 2,3,4,5-Tetrahydrodipicolinate + NAD+ + H2O <=> (2S,4S)-4-Hydroxy-2,3,4,5-tetrahydrodipicolinate + NADH + H+ (R04198, EC 1.17.1.8). Catalysed by 4-hydroxy-tetrahydrodipicolinate reductase: HPC72_03995. Alternatively: 2,3,4,5-Tetrahydrodipicolinate + NADP+ + H2O <=> (2S,4S)-4-Hydroxy-2,3,4,5-tetrahydrodipicolinate + NADPH + H+ (R04199, EC 1.17.1.8). Catalysed by 4-hydroxy-tetrahydrodipicolinate reductase: HPC72_03995.
5. 2,3,4,5-Tetrahydrodipicolinate <=> LL-2,6-Diaminoheptanedioate. Reaction R07613. No gene is listed for this step.
6. LL-2,6-Diaminoheptanedioate <=> meso-2,6-Diaminoheptanedioate (R02735, EC 5.1.1.7). Catalysed by diaminopimelate epimerase: HPC72_06650.
7. meso-2,6-Diaminoheptanedioate <=> L-Lysine. meso-2,6-Diaminoheptanedioate <=> L-Lysine + CO2 (R00451, EC 4.1.1.20). Catalysed by diaminopimelate decarboxylase: lysA (HPC72_07895).

Menaquinone biosynthesis, chorismate (+ polyprenyl-PP) => menaquinol (module M00116, partly present):
1. Chorismate <=> Isochorismate (R01717, EC 5.4.4.2). Catalysed by menaquinone-specific isochorismate synthase: HPC72_01610.
2. Isochorismate <=> 2-Succinyl-5-enolpyruvyl-6-hydroxy-3-cyclohexene-1-carboxylate. Isochorismate + 2-Oxoglutarate <=> 2-Succinyl-5-enolpyruvyl-6-hydroxy-3-cyclohexene-1-carboxylate + CO2 (R08165, EC 2.2.1.9). Catalysed by 2-succinyl-5-enolpyruvyl-6-hydroxy-3-cyclohexene-1-carboxylate synthase: menD (HPC72_01600).
3. 2-Succinyl-5-enolpyruvyl-6-hydroxy-3-cyclohexene-1-carboxylate <=> (1R,6R)-6-Hydroxy-2-succinylcyclohexa-2,4-diene-1-carboxylate. Reaction R08166. No gene is listed for this step.
4. (1R,6R)-6-Hydroxy-2-succinylcyclohexa-2,4-diene-1-carboxylate <=> 2-Succinylbenzoate. 2-Succinylbenzoate + H2O <=> (1R,6R)-6-Hydroxy-2-succinylcyclohexa-2,4-diene-1-carboxylate (R04031, EC 4.2.1.113). Catalysed by o-succinylbenzoate synthase: HPC72_01595.
5. 2-Succinylbenzoate <=> 2-Succinylbenzoyl-CoA. ATP + 2-Succinylbenzoate + CoA <=> AMP + Diphosphate + 2-Succinylbenzoyl-CoA (R04030, EC 6.2.1.26). Catalysed by o-succinylbenzoate---CoA ligase: HPC72_01540.
6. 2-Succinylbenzoyl-CoA <=> 1,4-Dihydroxy-2-naphthoyl-CoA. 2-Succinylbenzoyl-CoA <=> 1,4-Dihydroxy-2-naphthoyl-CoA + H2O (R07263, EC 4.1.3.36). Catalysed by naphthoate synthase: HPC72_01580.
7. 1,4-Dihydroxy-2-naphthoyl-CoA <=> 1,4-Dihydroxy-2-naphthoate. Reaction R07262. No gene is listed for this step.
8. 1,4-Dihydroxy-2-naphthoate + all-trans-Polyprenyl diphosphate <=> Demethylmenaquinol. all-trans-Polyprenyl diphosphate + 1,4-Dihydroxy-2-naphthoate <=> Demethylmenaquinol + Diphosphate + CO2 (R10757, EC 2.5.1.74). Catalysed by 1,4-dihydroxy-2-naphthoate polyprenyltransferase: HPC72_01545.
9. Demethylmenaquinol <=> Menaquinol. Demethylmenaquinol + S-Adenosyl-L-methionine <=> Menaquinol + S-Adenosyl-L-homocysteine (R09736, EC 2.1.1.163). Catalysed by demethylmenaquinone methyltransferase / 2-methoxy-6-polyprenyl-1,4-benzoquinol methylase: HPC72_01615.

Shikimate pathway, phosphoenolpyruvate + erythrose-4P => chorismate (module M00022, partly present):
1. Phosphoenolpyruvate + D-Erythrose 4-phosphate <=> 2-Dehydro-3-deoxy-D-arabino-heptonate 7-phosphate. Phosphoenolpyruvate + D-Erythrose 4-phosphate + H2O <=> 2-Dehydro-3-deoxy-D-arabino-heptonate 7-phosphate + Orthophosphate (R01826, EC 2.5.1.54). Catalysed by 3-deoxy-7-phosphoheptulonate synthase: HPC72_04575.
2. 2-Dehydro-3-deoxy-D-arabino-heptonate 7-phosphate <=> 3-Dehydroquinate. 2-Dehydro-3-deoxy-D-arabino-heptonate 7-phosphate <=> 3-Dehydroquinate + Orthophosphate (R03083, EC 4.2.3.4). Catalysed by shikimate kinase / 3-dehydroquinate synthase: aroB (HPC72_05450).
3. 3-Dehydroquinate <=> 3-Dehydroshikimate. 3-Dehydroquinate <=> 3-Dehydroshikimate + H2O (R03084, EC 4.2.1.10). Catalysed by 3-dehydroquinate dehydratase I: HPC72_08790.
4. 3-Dehydroshikimate <=> Shikimate. Reaction R02413. No gene is listed for this step.
5. Shikimate <=> Shikimate 3-phosphate. ATP + Shikimate <=> ADP + Shikimate 3-phosphate (R02412, EC 2.7.1.71). Catalysed by shikimate kinase: HPC72_05445; shikimate kinase / 3-dehydroquinate synthase: aroB.
6. Shikimate 3-phosphate <=> 5-O-(1-Carboxyvinyl)-3-phosphoshikimate. Phosphoenolpyruvate + Shikimate 3-phosphate <=> Orthophosphate + 5-O-(1-Carboxyvinyl)-3-phosphoshikimate (R03460, EC 2.5.1.19). Catalysed by 3-phosphoshikimate 1-carboxyvinyltransferase: HPC72_02285.
7. 5-O-(1-Carboxyvinyl)-3-phosphoshikimate <=> Chorismate. 5-O-(1-Carboxyvinyl)-3-phosphoshikimate <=> Chorismate + Orthophosphate (R01714, EC 4.2.3.5). Catalysed by chorismate synthase: aroC (HPC72_05455).

Ornithine-ammonia cycle (module M00978, partly present):
1. Ammonia <=> L-Glutamine. ATP + L-Glutamate + Ammonia <=> ADP + Orthophosphate + L-Glutamine (R00253, EC 6.3.1.2). Catalysed by glutamine synthetase: glnA (HPC72_05775), glnA (HPC72_05805).
2. L-Glutamine <=> Carbamoyl phosphate. 2 ATP + L-Glutamine + HCO3- + H2O <=> 2 ADP + Orthophosphate + L-Glutamate + Carbamoyl phosphate (R00575, EC 6.3.5.5). Catalysed by carbamoyl-phosphate synthase large subunit: carB (HPC72_05400); carbamoyl-phosphate synthase small subunit: carA (HPC72_05405).
3. Carbamoyl phosphate <=> L-Citrulline. Carbamoyl phosphate + L-Ornithine <=> Orthophosphate + L-Citrulline (R01398, EC 2.1.3.3). Catalysed by ornithine carbamoyltransferase: argF (HPC72_00885).
4. L-Citrulline <=> N-(L-Arginino)succinate. ATP + L-Citrulline + L-Aspartate <=> AMP + Diphosphate + N-(L-Arginino)succinate (R01954, EC 6.3.4.5). Catalysed by argininosuccinate synthase: HPC72_06195.
5. N-(L-Arginino)succinate <=> L-Arginine. N-(L-Arginino)succinate <=> Fumarate + L-Arginine (R01086, EC 4.3.2.1). Catalysed by argininosuccinate lyase: argH (HPC72_06185).
6. L-Arginine <=> CO2 + Ammonia. Reaction R13308. No gene is listed for this step.

Glyoxylate cycle (module M00012, partly present):
1. Acetyl-CoA + Oxaloacetate <=> Citrate. Citrate + CoA <=> Acetyl-CoA + H2O + Oxaloacetate (R00351, EC 2.3.3.1). Catalysed by citrate synthase: HPC72_08495.
2. Citrate <=> cis-Aconitate. Citrate <=> cis-Aconitate + H2O (R01325, EC 4.2.1.3). Catalysed by aconitate hydratase: acnA (HPC72_04690).
3. cis-Aconitate <=> Isocitrate. Isocitrate <=> cis-Aconitate + H2O (R01900, EC 4.2.1.3). Catalysed by aconitate hydratase: acnA.
4. Isocitrate <=> Glyoxylate. Reaction R00479. No gene is listed for this step.
5. Acetyl-CoA + Glyoxylate => (S)-Malate. Reaction R00472 or R00473 then R10612. No gene is listed for this step.
6. (S)-Malate <=> Oxaloacetate. (S)-Malate + NAD+ <=> Oxaloacetate + NADH + H+ (R00342, EC 1.1.1.37). Catalysed by malate dehydrogenase: HPC72_03250.

Trehalose biosynthesis, D-glucose-1P => trehalose (module M00565, partly present):
1. D-Glucose 1-phosphate <=> ADP-glucose. ATP + D-Glucose 1-phosphate <=> Diphosphate + ADP-glucose (R00948, EC 2.7.7.27). Catalysed by glucose-1-phosphate adenylyltransferase: glgC (HPC72_04485).
2. ADP-glucose <=> Amylose. Reaction R02421. No gene is listed for this step.
3. Amylose <=> Starch (R02110, EC 2.4.1.18). Catalysed by 1,4-alpha-glucan branching enzyme: glgB (HPC72_03295).
4. Starch <=> Maltodextrin. Starch + n H2O <=> (n+1) Maltodextrin (R11261, EC 3.2.1.68). Catalysed by isoamylase: glgX (HPC72_03325), glgX (HPC72_05680).
5. Maltodextrin <=> 1-alpha-D-[(1->4)-alpha-D-Glucosyl](n-1)-alpha-D-glucopyranoside. Reaction R01824. No gene is listed for this step.
6. 1-alpha-D-[(1->4)-alpha-D-Glucosyl](n-1)-alpha-D-glucopyranoside <=> alpha,alpha-Trehalose. 1-alpha-D-[(1->4)-alpha-D-Glucosyl](n-1)-alpha-D-glucopyranoside + H2O <=> alpha,alpha-Trehalose + Maltodextrin (R11256, EC 3.2.1.141). Catalysed by maltooligosyltrehalose trehalohydrolase: treZ (HPC72_05690).

Phenylalanine biosynthesis, chorismate => phenylpyruvate => phenylalanine (module M00024, partly present):
1. Chorismate <=> Prephenate (R01715, EC 5.4.99.5). Catalysed by chorismate mutase: HPC72_07415.
2. Prephenate <=> Phenylpyruvate. Prephenate <=> Phenylpyruvate + H2O + CO2 (R01373, EC 4.2.1.51). Catalysed by prephenate dehydratase: pheA (HPC72_00270).
3. Phenylpyruvate <=> L-Phenylalanine. L-Phenylalanine + 2-Oxoglutarate <=> Phenylpyruvate + L-Glutamate (R00694, EC 2.6.1.1, 2.6.1.9). Catalysed by aspartate aminotransferase: HPC72_08035; histidinol-phosphate aminotransferase: hisC, HPC72_04215.

C10-C20 isoprenoid biosynthesis, bacteria (module M00364, partly present):
1. Dimethylallyl diphosphate + Isopentenyl diphosphate <=> Geranyl diphosphate. Dimethylallyl diphosphate + Isopentenyl diphosphate <=> Diphosphate + Geranyl diphosphate (R01658, EC 2.5.1.1). Catalysed by geranylgeranyl diphosphate synthase, type I: HPC72_04590.
2. Geranyl diphosphate + Isopentenyl diphosphate <=> trans,trans-Farnesyl diphosphate. Geranyl diphosphate + Isopentenyl diphosphate <=> Diphosphate + trans,trans-Farnesyl diphosphate (R02003, EC 2.5.1.10). Catalysed by geranylgeranyl diphosphate synthase, type I: HPC72_04590.
3. trans,trans-Farnesyl diphosphate + Isopentenyl diphosphate <=> Geranylgeranyl diphosphate. trans,trans-Farnesyl diphosphate + Isopentenyl diphosphate <=> Diphosphate + Geranylgeranyl diphosphate (R02061, EC 2.5.1.29). Catalysed by geranylgeranyl diphosphate synthase, type I: HPC72_04590.

Pantothenate biosynthesis, valine/L-aspartate => pantothenate (module M00119, partly present):
1. L-Valine <=> 3-Methyl-2-oxobutanoic acid. Reaction R01214 (HPC72_07175), as in step 5 of module M00019.
2. 3-Methyl-2-oxobutanoic acid <=> 2-Dehydropantoate. 5,10-Methylenetetrahydrofolate + 3-Methyl-2-oxobutanoic acid + H2O <=> Tetrahydrofolate + 2-Dehydropantoate (R01226, EC 2.1.2.11). Catalysed by 3-methyl-2-oxobutanoate hydroxymethyltransferase: panB (HPC72_05810).
3. 2-Dehydropantoate <=> (R)-Pantoate. Reaction R02472. No gene is listed for this step.
4. New starting compound: L-Aspartate <=> beta-Alanine. Reaction R00489. No gene is listed for this step.
5. (R)-Pantoate + beta-Alanine <=> Pantothenate. ATP + (R)-Pantoate + beta-Alanine <=> AMP + Diphosphate + Pantothenate (R02473, EC 6.3.2.1). Catalysed by pantoate--beta-alanine ligase: panC (HPC72_08350).

Further reactions:
Glyoxylate + L-Glutamate <=> 2-Oxoglutarate + Glycine. Glycine + 2-Oxoglutarate <=> Glyoxylate + L-Glutamate (R00372, EC 2.6.1.-). Catalysed by 2-aminoadipate transaminase: HPC72_09965.
Glycine <=> L-Serine. 5,10-Methylenetetrahydrofolate + Glycine + H2O <=> Tetrahydrofolate + L-Serine (R00945, EC 2.1.2.1). Catalysed by glycine hydroxymethyltransferase: HPC72_02995.
Glycine <=> Ammonia. Glycine + Tetrahydrofolate + NAD+ <=> 5,10-Methylenetetrahydrofolate + Ammonia + CO2 + NADH + H+ (R01221, EC 1.4.1.27). Catalysed by dihydrolipoyl dehydrogenase: lpdA (HPC72_05745); glycine cleavage system T protein (aminomethyltransferase): HPC72_06740.
5-Amino-6-(5'-phospho-D-ribitylamino)uracil <=> 5-Amino-6-(1-D-ribitylamino)uracil. 5-Amino-6-(5'-phospho-D-ribitylamino)uracil + H2O <=> 5-Amino-6-(1-D-ribitylamino)uracil + Orthophosphate (R07280, EC 3.1.3.104). Catalysed by 5-amino-6-(5-phospho-D-ribitylamino)uracil phosphatase: HPC72_09325.
Riboflavin <=> FMN. ATP + Riboflavin <=> ADP + FMN (R00549, EC 2.7.1.26). Catalysed by riboflavin kinase / FMN adenylyltransferase: HPC72_03970.
FMN <=> FAD. ATP + FMN <=> Diphosphate + FAD (R00161, EC 2.7.7.2). Catalysed by riboflavin kinase / FMN adenylyltransferase: HPC72_03970.
2-Methoxy-6-all-trans-polyprenyl-1,4-benzoquinol <=> 5-Methoxy-2-methyl-3-(all-trans-polyprenyl)benzene-1,4-diol. S-Adenosyl-L-methionine + 2-Methoxy-6-all-trans-polyprenyl-1,4-benzoquinol <=> S-Adenosyl-L-homocysteine + 5-Methoxy-2-methyl-3-(all-trans-polyprenyl)benzene-1,4-diol (R09737, EC 2.1.1.201). Catalysed by demethylmenaquinone methyltransferase / 2-methoxy-6-polyprenyl-1,4-benzoquinol methylase: HPC72_01615.
D-Fructose 6-phosphate <=> D-Mannose 6-phosphate. D-Mannose 6-phosphate <=> D-Fructose 6-phosphate (R00772, EC 5.3.1.8). Catalysed by mannose-6-phosphate isomerase: manA (HPC72_02005).
D-Mannose 6-phosphate <=> D-Mannose 1-phosphate (R01818, EC 5.4.2.8). Catalysed by phosphomannomutase: HPC72_03065.
D-Mannose 1-phosphate <=> GDP-mannose. GTP + D-Mannose 1-phosphate <=> Diphosphate + GDP-mannose (R00885, EC 2.7.7.13). Catalysed by mannose-1-phosphate guanylyltransferase: HPC72_03035.
Uroporphyrinogen III <=> Precorrin 2. 2 S-Adenosyl-L-methionine + Uroporphyrinogen III <=> 2 S-Adenosyl-L-homocysteine + Precorrin 2 (R03194, EC 2.1.1.107). Catalysed by uroporphyrin-III C-methyltransferase: cobA (HPC72_07355).
Anthraniloyl-CoA <=> 2-Methylquinolin-4-ol. Anthraniloyl-CoA + 2 Malonyl-CoA <=> 2-Methylquinolin-4-ol + 3 CO2 + 3 CoA (R12049, EC 2.3.1.-). Catalysed by acyl carrier protein: HPC72_05900.
Indoleglycerol phosphate <=> Indole. Indoleglycerol phosphate <=> Indole + D-Glyceraldehyde 3-phosphate (R02340, EC 4.2.1.20). Catalysed by tryptophan synthase alpha chain: trpA; tryptophan synthase beta chain: trpB.
L-Methionine <=> S-Adenosyl-L-methionine. Orthophosphate + Diphosphate + S-Adenosyl-L-methionine <=> ATP + L-Methionine + H2O (R00177, EC 2.5.1.6). Catalysed by S-adenosylmethionine synthetase: HPC72_05365.
L-Arogenate <=> L-Phenylalanine. L-Arogenate <=> L-Phenylalanine + H2O + CO2 (R00691, EC 4.2.1.51). Catalysed by prephenate dehydratase: pheA.
trans,trans-Farnesyl diphosphate <=> di-trans,poly-cis-Undecaprenyl diphosphate. trans,trans-Farnesyl diphosphate + 8 Isopentenyl diphosphate <=> di-trans,poly-cis-Undecaprenyl diphosphate + 8 Diphosphate (R06447, EC 2.5.1.31). Catalysed by undecaprenyl diphosphate synthase: HPC72_04430.
Ultra-long-chain mono-unsaturated trans-2-enoyl-[acyl-carrier protein] <=> Ultra-long-chain mono-unsaturated acyl-[acyl-carrier protein]. Ultra-long-chain mono-unsaturated acyl-[acyl-carrier protein] + NAD+ <=> Ultra-long-chain mono-unsaturated trans-2-enoyl-[acyl-carrier protein] + NADH + H+ (R13269, EC 1.3.1.118). Catalysed by meromycolic acid enoyl-[acyl-carrier protein] reductase: HPC72_04465.
Ultra-long-chain di-unsaturated trans-2-enoyl-[acyl-carrier protein] <=> Ultra-long-chain di-unsaturated acyl-[acyl-carrier protein]. Ultra-long-chain di-unsaturated acyl-[acyl-carrier protein] + NAD+ <=> Ultra-long-chain di-unsaturated trans-2-enoyl-[acyl-carrier protein] + NADH + H+ (R13273, EC 1.3.1.118). Catalysed by meromycolic acid enoyl-[acyl-carrier protein] reductase: HPC72_04465.
Acetyl-CoA <=> Malonyl-CoA. ATP + Acetyl-CoA + HCO3- <=> ADP + Orthophosphate + Malonyl-CoA (R00742, EC 6.4.1.2). Catalysed by acetyl-CoA/propionyl-CoA/long-chain acyl-CoA carboxylase, biotin carboxylase, biotin carboxyl carrier protein: HPC72_05320.
